One subsystem of halo_metacycmodel_50 (Halo-GEM), a genome-scale metabolic model of an organism that the file does not name: 4 reactions and 6 genes.

- ethanol + NAD+ <=> acetaldehyde + NADH + H+ in the system. alcohol dehydrogenase;ethanol dehydrogenase;NAD-dependent alcohol dehydrogenase;ethanol:NAD+ oxidoreductase (EC 1.1.1.1), encoded by g0863 or g1067.
- acetaldehyde + CoA + NAD+ <=> acetyl-CoA + NADH + H+ in the system. acetaldehyde dehydrogenase (acylating);acetaldehyde dehydrogenase (acetylating);acylating aldehyde dehydrogenase (EC 1.2.1.10), encoded by g2371.
- acetyl-CoA + phosphate <=> acetyl phosphate + CoA in the system. phosphate acetyltransferase;phosphotransacetylase (EC 2.3.1.8), encoded by g2904.
- acetate + ATP <=> acetyl phosphate + ADP in the system. acetate kinase (EC 2.7.2.1), encoded by g0103 or g2905.

Subsystem: acetylene degradation